Wigglesworthia glossinidia endosymbiont of Glossina brevipalpis SEED model (ModelSEED/ProjectNotebooks): Pyruvate metabolism II: acetyl-CoA, acetogenesis from pyruvate
Organism: Wigglesworthia glossinidia endosymbiont of Glossina brevipalpis
3 reactions and 2 genes.

- Acetyl-CoA + Dihydrolipoamide <=> CoA + S-Acetyldihydrolipoamide in the cytosol. acetyl-CoA:enzyme N6-(dihydrolipoyl)lysine S-acetyltransferase (EC 2.3.1.12), encoded by peg.320.
- Lipoamide + 2-Hydroxyethyl-ThPP <=> TPP + S-Acetyldihydrolipoamide in the cytosol. 2-(alpha-Hydroxyethyl)thiamine diphosphate:lipoamide (EC 1.2.4.1), encoded by peg.321.
- Pyruvate + TPP + H+ => CO2 + 2-Hydroxyethyl-ThPP in the cytosol. pyruvate:thiamin diphosphate acetaldehydetransferase (EC 1.2.4.1), encoded by peg.321.